One subsystem of AGORA2 Klebsiella pneumoniae UHKPC40, a genome-scale metabolic model of Klebsiella pneumoniae UHKPC40, version 2.01: 10 reactions and 9 genes.
Reactions are grouped by the subsystem they have in other AGORA2 strains.

- Apigenin 7-O-beta-D-glucoside + UDP-apiose ⇌ Apigenin 7-O-[beta-D-apiosyl-(1->2)-beta-D-glucoside] + H+ + UDP in the cytoplasm. UDP-apiose:apigenin 7-O-beta-D-glucoside 2-O-beta-D-apiofuranosyltransferase, encoded by HK46_RS22125.
- Arabinotriose + 2 H2O → 3 L-arabinose in the periplasm. arabinotriose arabinosidase, periplasmatic, no gene assigned.
- L-arabinose + ATP ⇌ ADP + beta-L-Arabinose 1-phosphate in the cytoplasm. ATP:L-arabinose 1-phosphotransferase, encoded by WP_002882885.1 or HK46_RS20850.
- H2O + Stachyose ⇌ D-Galactose + Raffinose in the cytoplasm. a-galactosidase (stachyose) (EC 3.2.1.22), encoded by HK46_RS20900 or HK46_RS24235 or WP_004151861.1. MetaNetX MNXR35877.
- H2O + Raffinose → D-Galactose + Sucrose in the cytoplasm. Raffinose galactohydrolase (EC 3.2.1.22), encoded by HK46_RS24235 or HK46_RS20900 or WP_004151861.1. MetaNetX MNXR32322.
- H2O + Sucrose → D-Fructose + D-glucose in the cytoplasm. sucrose hydrolyzing enzyme (EC 3.2.1.26), no gene assigned. MetaNetX MNXR93687.
- H2O + Raffinose → D-Fructose + Melibiose in the cytoplasm. raffinose hydrolyzing enzyme (EC 3.2.1.26), no gene assigned. MetaNetX MNXR84097.
- H2O + Melibiose → D-Galactose + D-glucose in the cytoplasm. a-galactosidase (melibiose) (EC 3.2.1.22), encoded by WP_004151861.1 or HK46_RS20900 or HK46_RS24235. MetaNetX MNXR93706.
- Benzaldehyde cyanohydrin + Vicianose ⇌ H2O + (R)-Vicianin in the cytoplasm. Vicianin hydrolase, encoded by HK46_RS23890 or HK46_RS21450 or HK46_RS06130.
- 4 H2O + Xylooligosaccharide, xylotetraose → 4 aldehydo-D-xylose in the cytoplasm. Xylotetraose degradation, no gene assigned.

Genes: HK46_RS22125, WP_002882885.1, HK46_RS20850, WP_004151861.1, HK46_RS20900, HK46_RS24235, HK46_RS23890, HK46_RS21450, HK46_RS06130

Subsystem: Plant polysaccharide degradation